De Novo Triacylglycerol Biosynthesis TG(10:0/a-17:0/a-15:0) (PW141292)

Organism: Mus musculus
Category: Metabolic
Propagated by homology from PW032892

Reactions among these elements:
1. Dihydroxyacetone phosphate + NADH => Glycerol 3-phosphate + NAD; catalysed by Glycerol-3-phosphate dehydrogenase [NAD(+)], cytoplasmic (Gpd1)
2. Decanoyl-CoA + Glycerol 3-phosphate => Coenzyme A + LysoPA(10:0/0:0); catalysed by Glycerol-3-phosphate acyltransferase (Gpam), glycerol-3-phosphate acyltransferase
3. LysoPA(10:0/0:0) + Anteisoheptadecanoyl-CoA => Coenzyme A + PA(10:0/a-17:0); catalysed by 1-Acyl-sn-glycerol-3-phosphate acyltransferase (Agpat2)
4. PA(10:0/a-17:0) + Water => DG(10:0/a-17:0/0:0) + Phosphate; catalysed by Phosphatidate phosphatase (Lpin1)
5. DG(10:0/a-17:0/0:0) + Anteisopentadecanoyl-CoA => TG(10:0/a-17:0/a-15:0) + Coenzyme A; catalysed by Diacylglycerol O-acyltransferase

Proteins:
Glycerol-3-phosphate dehydrogenase [NAD(+)], cytoplasmic (Gpd1, P13707); Glycerol-3-phosphate dehydrogenase [NAD(+)], cytoplasmic (Gpd1, Q5DTS5); Glycerol-3-phosphate acyltransferase; 1-acyl-sn-glycerol-3-phosphate acyltransferase

Genes in the diagram:
Gpam, Agpat1, Lpin1, Dgat1

Metabolites:
Anteisoheptadecanoyl-CoA; Anteisopentadecanoyl-CoA; Coenzyme A; Decanoyl-CoA; DG(10:0/a-17:0/0:0); Dihydroxyacetone phosphate; Glycerol 3-phosphate; Hydrogen Ion; LysoPA(10:0/0:0); NAD; NADH; PA(10:0/a-17:0); Phosphate; TG(10:0/a-17:0/a-15:0); Water

Summary:
A triglyceride (TG, triacylglycerol, TAG, or triacylglyceride) is an ester derived from glycerol and three fatty acids. Triglycerides are the main constituents of body fat in humans and other animals, as well as vegetable fat. They are also present in the blood to enable the bidirectional transference of adipose fat and blood glucose from the liver, and are a major component of human skin oils. (Wikipedia) De novo biosynthesis of triglycerides is also known as the phosphatidic acid pathway, and it is mainly associated with the liver and adipose tissue. All membrane-localized enzymes are coloured dark green in the image. First, dihydroxyacetone phosphate (or glycerone phosphate) from glycolysis is used by the cytosolic enzyme glycerol-3-phosphate dehydrogenase [NAD(+)] to synthesize sn-glycerol 3-phosphate. Second, the mitochondrial outer membrane enzyme glycerol-3-phosphate acyltransferase esterifies an acyl-group to the sn-1 position of sn-glycerol 3-phosphate to form 1-acyl-sn-glycerol 3-phosphate (lysophosphatidic acid or LPA). The next three steps are localized to the endoplasmic reticulum membrane. The enzyme 1-acyl-sn-glycerol-3-phosphate acyltransferase converts LPA into phosphatidic acid (1,2-diacyl-sn-glycerol 3-phosphate) by esterifying an acyl-group to the sn-2 position of the glycerol backbone. Next, magnesium-dependent phosphatidate phosphatase catalyzes the conversion of phosphatidic acid into diacylglycerol. Last, the enzyme diacylglycerol O-acyltransferase synthesizes triacylglycerol from diacylglycerol and a fatty acyl-CoA.